1262887.0 (lanl/friendlyNets): genome-scale metabolic model of Eubacterium sp. CAG:252
File 1262887.0.xml in the GitHub repository lanl/friendlyNets.

The model has 911 reactions, 909 metabolites and 545 genes. Metabolites by compartment: cytosol 832, extracellular space 77.
The model file names no subsystems; reactions are grouped by the subsystem or pathway that their identifiers have in BiGG, VMH, KEGG or MetaCyc, so a group may be only a fragment of its pathway.

Subsystems (reactions, genes):
- Reactions with no subsystem: 220, 127
- Transport: 82, 68
- Exchange and demand reactions: 80, 0
- Purine metabolism: 51, 38
- Pyrimidine metabolism: 39, 30
- Fatty acid biosynthesis: 24, 13
- Phenylalanine, tyrosine and tryptophan biosynthesis: 18, 16
- Cysteine and methionine metabolism: 17, 17
- Arginine and proline metabolism: 17, 16
- Pentose and glucuronate interconversions: 15, 15
- Glycine, serine and threonine metabolism: 15, 17
- Alanine, aspartate and glutamate metabolism: 14, 24
- Nicotinate and nicotinamide metabolism: 14, 11
- Porphyrin and chlorophyll metabolism: 14, 2
- Pentose phosphate pathway: 13, 15
- Glycolysis / Gluconeogenesis: 12, 13
- Fructose and mannose metabolism: 12, 9
- Pantothenate and CoA biosynthesis: 12, 9
- Lysine biosynthesis: 12, 10
- Ubiquinone and other terpenoid-quinone biosynthesis: 12, 5
- Valine, leucine and isoleucine biosynthesis: 11, 9
- Terpenoid backbone biosynthesis: 11, 7
- One carbon pool by folate: 10, 11
- Histidine metabolism: 9, 9
- Thiamine metabolism: 9, 8
- Riboflavin metabolism: 8, 4
- Amino sugar and nucleotide sugar metabolism: 8, 6
- Peptidoglycan biosynthesis: 7, 6
- Citrate cycle (TCA cycle): 7, 8
- Folate biosynthesis: 7, 3
- Propanoate metabolism: 7, 10
- Starch and sucrose metabolism: 6, 7
- Vitamin B6 metabolism: 6, 5
- biotin biosynthesis I: 6, 4
- Streptomycin biosynthesis: 5, 7
- Glycerophospholipid metabolism: 5, 2
- Glyoxylate and dicarboxylate metabolism: 5, 8
- Galactose metabolism: 5, 9
- Valine, leucine and isoleucine degradation: 4, 2
- Pyruvate metabolism: 4, 6
- Methane metabolism: 3, 3
- Phenylalanine metabolism: 3, 7
- Carbon fixation in photosynthetic organisms: 3, 3
- Phosphonate and phosphinate metabolism: 3, 3
- Biotin metabolism: 3, 1
- superpathway of chorismate metabolism: 3, 1
- D-Glutamine and D-glutamate metabolism: 3, 3
- ubiquinol-8 biosynthesis (eukaryotic): 3, 0
- glycine biosynthesis II: 3, 0
- L-methionine biosynthesis I: 3, 0
- Glutathione metabolism: 2, 3
- Benzoate degradation: 2, 3
- Taurine and hypotaurine metabolism: 2, 2
- Sulfur metabolism: 2, 5
- Nitrogen metabolism: 2, 1
- Butanoate metabolism: 2, 4
- ATP biosynthesis: 2, 15
- adenosylcobalamin biosynthesis II (aerobic): 2, 1
- D-Alanine metabolism: 2, 2
- Glycerolipid metabolism: 2, 2
- Lysine degradation: 2, 1
- long-chain fatty acid activation: 2, 3
- thiazole biosynthesis II (aerobic bacteria): 2, 2
- S-adenosyl-L-methionine cycle I: 1, 1
- (aminomethyl)phosphonate degradation: 1, 1
- 2-deoxy-D-glucose 6-phosphate degradation: 1, 3
- L-lysine biosynthesis I: 1, 1
- rubber biosynthesis: 1, 1
- glycerol degradation V: 1, 3
- superpathway of methylglyoxal degradation: 1, 2
- ophiobolin F biosynthesis: 1, 1
- Lipopolysaccharide biosynthesis: 1, 2
- 9-decynoate biosynthesis: 1, 2
- sedoheptulose bisphosphate bypass: 1, 2
- superpathway of fucose and rhamnose degradation: 1, 1
- thiamine diphosphate biosynthesis I (E. coli): 1, 1
- thiazole biosynthesis I (facultative anaerobic bacteria): 1, 1
- methylerythritol phosphate pathway I: 1, 1
- glycogen degradation I: 1, 2
- Tryptophan metabolism: 1, 0
- L-lysine degradation VII: 1, 0
- poly(ribitol phosphate) wall teichoic acid biosynthesis I (B. subtilis): 1, 0
- enterobacterial common antigen biosynthesis: 1, 0
- trehalose biosynthesis I: 1, 0
- Tyrosine metabolism: 1, 0

Biomass reaction biomass: 0.00719528 Siroheme + 0.00719528 Mn2+ + 0.0251172 Phosphatidylglycerol dioctadecanoyl + 0.00719528 Heme + 0.0251172 Stearoylcardiolipin (B. subtilis) + 0.00309563 Stearoyllipoteichoic acid (n=24), linked, N-acetyl-D-glucosamine + 0.00309563 tcam + 0.00309563 Stearoyllipoteichoic acid (n=24), linked, D-alanine substituted + 0.00719528 Cl- + 0.00719528 2-Demethylmenaquinone 8 + 0.0116907 dGTP + 0.00719528 S-Adenosyl-L-methionine + 0.409331 Glycine + 0.176189 L-Phenylalanine + RNA transcription + Protein biosynthesis + 0.161028 L-Proline + 0.00719528 Calomide + 0.00719528 Tetrahydrofolate + 0.00719528 FAD + 0.0544956 L-Tryptophan + 0.0151845 TTP + 0.0424026 GTP + 0.00309563 glycerol teichoic acid (n=45), linked, unsubstituted + 0.11104 L-Tyrosine + 0.186842 L-Threonine + 0.00309563 Stearoyllipoteichoic acid (n=24), linked, unsubstituted + 0.267561 L-Alanine + 0.00719528 Sulfate + 0.0261242 CTP + 0.00309563 Stearoyllipoteichoic acid (n=24), linked, glucose substituted + 0.261005 L-Glutamine + 0.0251172 phosphatidylethanolamine dioctadecanoyl + 41.2914 ATP + 0.00719528 NADP + 0.056954 L-Cysteine + 0.00719528 Fe2+ + 0.00719528 BIOT + 0.193398 L-Arginine + 0.00719528 Putrescine + 0.34746 L-Leucine + 0.00719528 UDP-N-acetylglucosamine + 0.00719528 CoA + 0.00719528 ACP + 0.00719528 Spermidine + 0.148326 L-Aspartate + 0.00719528 TPP + 0.00309563 glycerol teichoic acid (n=45), linked, D-ala substituted + 0.00719528 Mg + 0.00309563 Bactoprenyl diphosphate + 0.00719528 NAD + DNA replication + 0.261005 L-Glutamate + 0.00309563 Peptidoglycan polymer (n subunits) + 0.0151845 dATP + 0.00719528 FMN + 0.00719528 Ca2+ + 0.00719528 K+ + 0.216753 L-Serine + 0.00719528 GSH + 0.00719528 Zn2+ + 0.00719528 Menaquinone 8 + 0.307716 L-Valine + 0.148326 L-Asparagine + 41.257 H+ + 0.0819482 L-Histidine + 0.113498 L-Methionine + 0.0116907 dCTP + 0.00719528 Riboflavin + 0.270429 L-Isoleucine + 0.0282247 UTP + 0.00719528 5-Methyltetrahydrofolate + 0.00719528 fe3 + 0.323695 L-Lysine + 0.00719528 10-Formyltetrahydrofolate + 0.00309563 glycerol teichoic acid (n=45), linked, glucose substituted + 0.00719528 Ubiquinone-8 + 0.00719528 Co2+ + 0.00719528 Cu2+ + 0.00719528 Pyridoxal phosphate => 0.00719528 Cobinamide + 0.00719528 apo-ACP + 0.00719528 Dimethylbenzimidazole + Biomass + 41.2498 Phosphate + 41.257 ADP + 0.0123825 Peptidoglycan polymer (n-1 subunits) + 45.354 H2O + 0.184897 PPi